Pentose phosphate pathway in an organism or community that the file does not name
Subsystem of NT5013 (franciscozorrilla/melanie_screen_GEMs), a genome-scale metabolic model of an organism or community that the file does not name. It holds 8 reactions and 6 genes.
The model file names no subsystems; reactions are grouped by the subsystem or pathway that their identifiers have in BiGG, VMH, KEGG or MetaCyc, so a group may be only a fragment of its pathway.

reaction | equation | compartment | EC | gene rule | PMID
Glucose 6 phosphate isomerase | D-Glucose 6-phosphate <=> Beta D glucose 6 phosphate | cytosol | 5.3.1.9 | NZ_CABKNR010000010_1_26 | -
Ribose-5-phosphate isomerase | Alpha-D-Ribose 5-phosphate <=> D-Ribulose 5-phosphate | cytosol | 5.3.1.6 | NZ_CABKNR010000015_1_128 | -
Ribulose 5-phosphate 3-epimerase | D-Ribulose 5-phosphate <=> D-Xylulose 5-phosphate | cytosol | 5.1.3.1 | NZ_CABKNR010000016_1_309 | -
Transketolase | Alpha-D-Ribose 5-phosphate + D-Xylulose 5-phosphate <=> Glyceraldehyde 3-phosphate + Sedoheptulose 7-phosphate | cytosol | 2.2.1.1 | NZ_CABKNR010000014_1_125 | -
Transaldolase | Glyceraldehyde 3-phosphate + Sedoheptulose 7-phosphate <=> D-Erythrose 4-phosphate + D-Fructose 6-phosphate | cytosol | 2.2.1.2 | - | -
Sedoheptulose 1,7-bisphosphate D-glyceraldehyde-3-phosphate-lyase | Sedoheptulose 1,7-bisphosphate <=> Dihydroxyacetone phosphate + D-Erythrose 4-phosphate | cytosol | 4.1.2.13 | - | -
Transketolase | D-Erythrose 4-phosphate + D-Xylulose 5-phosphate <=> D-Fructose 6-phosphate + Glyceraldehyde 3-phosphate | cytosol | 2.2.1.1 | NZ_CABKNR010000014_1_125 | -
Phosphofructokinase (s7p) | ATP + Sedoheptulose 7-phosphate => ADP + H+ + Sedoheptulose 1,7-bisphosphate | cytosol | 2.7.1.11 | NZ_CABKNR010000011_1_951 or NZ_CABKNR010000016_1_239 | -

Genes: NZ_CABKNR010000010_1_26, NZ_CABKNR010000011_1_951, NZ_CABKNR010000016_1_239, NZ_CABKNR010000016_1_309, NZ_CABKNR010000015_1_128, NZ_CABKNR010000014_1_125